837.134 (emmamglass/reconstructor): Pyrimidine metabolism
Organism: Porphyromonas gingivalis
58 reactions and 41 genes.
The model file names no subsystems; reactions are grouped by the subsystem or pathway that their identifiers have in BiGG, VMH, KEGG or MetaCyc, so a group may be only a fragment of its pathway.
The model names genes by KEGG entries, such as pgi:PG_0530. These are probably homologs, not this organism's own genes.

- H2CO3 + H2O + 2 ATP + L-Glutamine => Carbamoylphosphate + 2 ADP + Phosphate + L-Glutamate + 2 H+ in the cytosol. CARBPSYN-RXN (EC 6.3.5.5), encoded by pgi:PG_0530 or pgi:PG_0529 or haxi:HAALTHF_04080n.
- L-Aspartate + Carbamoylphosphate => N-Carbamoyl-L-aspartate + Phosphate + H+ in the cytosol. ASPCARBTRANS-RXN (EC 2.1.3.2), encoded by pgi:PG_0357 or pgi:PG_0358.
- H+ + N-Carbamoyl-L-aspartate <=> S-Dihydroorotate + H2O in the cytosol. Dihydroorotase (EC 3.5.2.3), encoded by pgi:PG_0919.
- NAD + S-Dihydroorotate <=> NADH + H+ + Orotate in the cytosol. (S)-Dihydroorotate:Nad+ Oxidoreductase (EC 1.3.1.14, 1.3.3.2), encoded by pgi:PG_1065.
- PPi + H+ + Orotidylic acid <=> Orotate + PRPP in the cytosol. OPRT (EC 2.4.2.10), encoded by pgi:PG_1353.
- Uracil + PRPP => PPi + H+ + UMP in the cytosol. UMP diphosphorylase (EC 2.4.2.9), encoded by pgi:PG_0752.
- ITP + Uridine <=> IDP + H+ + UMP in the cytosol. ITP:uridine 5'-phosphotransferase (EC 2.7.1.48), encoded by pgi:PG_1781 or pgt:PGTDC60_0557.
- ITP + Cytidine <=> CMP + H+ + IDP in the cytosol. ITP:cytidine 5'-phosphotransferase (EC 2.7.1.48), encoded by pgi:PG_1781 or pgt:PGTDC60_0557.
- Uridine + dUTP <=> dUDP + H+ + UMP in the cytosol. dUTP:uridine 5'-phosphotransferase (EC 2.7.1.48), encoded by pgi:PG_1781 or pgt:PGTDC60_0557.
- dGTP + Uridine <=> H+ + UMP + dGDP in the cytosol. dGTP:uridine 5'-phosphotransferase (EC 2.7.1.48), encoded by pgi:PG_1781 or pgt:PGTDC60_0557.
- GTP + Uridine <=> GDP + H+ + UMP in the cytosol. GTP:uridine 5'-phosphotransferase (EC 2.7.1.48), encoded by pgi:PG_1781 or pgt:PGTDC60_0557.
- UTP + Uridine <=> UDP + H+ + UMP in the cytosol. UTP:uridine 5'-phosphotransferase (EC 2.7.1.48), encoded by pgi:PG_1781 or pgt:PGTDC60_0557.
- Uridine + dCTP <=> H+ + UMP + dCDP in the cytosol. dCTP:uridine 5'-phosphotransferase (EC 2.7.1.48), encoded by pgi:PG_1781 or pgt:PGTDC60_0557.
- Uridine + TTP <=> H+ + UMP + dTDP in the cytosol. dTTP:uridine 5'-phosphotransferase (EC 2.7.1.48), encoded by pgi:PG_1781 or pgt:PGTDC60_0557.
- ATP + Uridine <=> ADP + H+ + UMP in the cytosol. ATP:uridine 5'-phosphotransferase (EC 2.7.1.48), encoded by pgi:PG_1781 or pgt:PGTDC60_0557.
- dATP + Uridine <=> H+ + UMP + dADP in the cytosol. dATP:uridine 5'-phosphotransferase (EC 2.7.1.48), encoded by pgi:PG_1781 or pgt:PGTDC60_0557.
- ATP + H+ + UMP <=> ADP + UDP in the cytosol. Ump Kinase (EC 2.7.4.14, 2.7.4.22, 2.7.4.4), encoded by pgi:PG_1902 or pgi:PG_0603.
- H2O + UMP => Phosphate + Uridine in the cytosol. Rxnqt-4150 (EC 3.1.3.5), encoded by csh:Closa_3590 or acra:BSY15_3570 or pgi:PG_2163 or bxy:BXY_10430.
- H2O + H+ + Cytidine <=> NH3 + Uridine in the cytosol. Cytidine Deaminase (EC 3.5.4.5), encoded by pgi:PG_0030.
- Phosphate + Uridine <=> Uracil + Ribose 1-phosphate in the cytosol. Uridine:Phosphate Alpha-D-Ribosyltransferase (EC 2.4.2.2, 2.4.2.3), encoded by pgi:PG_1371.
- Phosphate + Deoxyuridine <=> Uracil + deoxyribose-1-phosphate in the cytosol. deoxyuridine:orthophosphate 2-deoxy-D-ribosyltransferase (EC 2.4.2.1, 2.4.2.23, 2.4.2.3), encoded by pgi:PG_0558 or pgi:PG_1371.
- Hydrouracil + NAD <=> NADH + H+ + Uracil in the cytosol. 5,6-Dihydrouracil:NAD+ oxidoreductase (EC 1.3.1.1), encoded by cpor:BED41_04860.
- dATP + Cytidine <=> dADP + CMP + H+ in the cytosol. dATP:cytidine 5'-phosphotransferase (EC 2.7.1.48), encoded by pgi:PG_1781 or pgt:PGTDC60_0557.
- TTP + Cytidine <=> dTDP + CMP + H+ in the cytosol. dTTP:cytidine 5'-phosphotransferase (EC 2.7.1.48), encoded by pgi:PG_1781 or pgt:PGTDC60_0557.
- ATP + H+ + dTMP <=> ADP + dTDP in the cytosol. ATP:dTMP phosphotransferase (EC 2.7.4.12, 2.7.4.13, 2.7.4.9), no gene assigned.
- dCTP + Cytidine <=> dCDP + CMP + H+ in the cytosol. dCTP:cytidine 5'-phosphotransferase (EC 2.7.1.48), encoded by pgi:PG_1781 or pgt:PGTDC60_0557.
- dCMP + ATP + H+ <=> ADP + dCDP in the cytosol. Cytidylate Kinase (EC 2.7.4.14, 2.7.4.25), encoded by pgi:PG_0603.
- CDP + trdrd <=> H2O + dCDP + trdox in the cytosol. 2'-Deoxycytidine diphosphate:oxidized-thioredoxin 2'-oxidoreductase (EC 1.17.4.1), encoded by pgi:PG_1129 or erb:A4V01_17815.
- trdox + NADPH + H+ <=> trdrd + NADP in the cytosol. Thioredoxin Reductase (Nadph) (EC 1.6.4.5, 1.8.1.9), encoded by mthn:4412656_02447 or tnr:Thena_0898 or git:C6V83_10585 or pgi:PG_1134 or mul:MUL_1479.
- UDP + trdrd <=> H2O + dUDP + trdox in the cytosol. 2'-Deoxyuridine 5'-diphosphate:oxidized-thioredoxin (EC 1.17.4.1), encoded by pgi:PG_1129 or erb:A4V01_17815.
- dUTP + Cytidine <=> CMP + H+ + dUDP in the cytosol. dUTP:cytidine 5'-phosphotransferase (EC 2.7.1.48), encoded by pgi:PG_1781 or pgt:PGTDC60_0557.
- dGTP + Cytidine <=> CMP + H+ + dGDP in the cytosol. dGTP:cytidine 5'-phosphotransferase (EC 2.7.1.48), encoded by pgi:PG_1781 or pgt:PGTDC60_0557.
- O2 + S-Dihydroorotate => H2O2 + Orotate in the cytosol. Dihydroorotate Dehydrogenase (Ambiguous) (EC 1.3.3.1, 1.3.98.1), encoded by pgi:PG_2055.
- dUTP + H2O => dUMP + PPi + 2 H+ in the cytosol. Dutp Pyrophosphatase (EC 3.6.1.19, 3.6.1.23), encoded by pgi:PG_0953 or pgi:PG_1703 or pgi:PG_1603.
- Deoxyuridine + ATP <=> ADP + H+ + dUMP in the cytosol. ATP:deoxyuridine 5'-phosphotransferase (EC 2.7.1.21), encoded by pgi:PG_0925.
- H2O + dUMP => Phosphate + Deoxyuridine in the cytosol. 5'-Nucleotidase (Dump) (EC 3.1.3.5), encoded by csh:Closa_3590 or acra:BSY15_3570 or pgi:PG_2163 or bxy:BXY_10430.
- Deoxycytidine + H2O + H+ <=> NH3 + Deoxyuridine in the cytosol. Deoxycytidine aminohydrolase (EC 3.5.4.14, 3.5.4.5), encoded by pgi:PG_0030.
- H2O + H+ + dCMP <=> NH3 + dUMP in the cytosol. Dcmp Aminohydrolase (EC 3.5.4.12), encoded by pgi:PG_1856.
- 5-10-Methylenetetrahydrofolate + dUMP => dTMP + Dihydrofolate in the cytosol. 5,10-Methylenetetrahydrofolate:dUMP C-methyltransferase (EC 2.1.1.45), encoded by pgi:PG_2060.
- Thymidine + ATP <=> dTMP + ADP + H+ in the cytosol. ATP:thymidine 5'-phosphotransferase (EC 2.7.1.21), encoded by pgi:PG_0925.
- H2O + dTMP => Phosphate + Thymidine in the cytosol. 5'-nucleotidase (dTMP) (EC 3.1.3.35, 3.1.3.5), encoded by csh:Closa_3590 or acra:BSY15_3570 or pgi:PG_2163 or bxy:BXY_10430.
- H2O + ATP + L-Glutamine + UTP => CTP + ADP + Phosphate + L-Glutamate + 2 H+ in the cytosol. CTP synthase (EC 6.3.4.2), encoded by pgi:PG_0525.
- ATP + NH3 + UTP => ADP + Phosphate + CTP + 2 H+ in the cytosol. Utp:Ammonia Ligase (Adp-Forming) (EC 6.3.4.2), encoded by pgi:PG_0525.
- Hydracrylic acid + NADP <=> 3-Oxopropanoate + NADPH + H+ in the cytosol. 3-Hydroxypropionate:Nadp+ Oxidoreductase (EC 1.1.1.-, 1.1.1.298), encoded by mmas:MYMAC_006564 or pcre:NCTC12858_00599.
- 2',3'-Cyclic UMP + H2O <=> 3'-UMP + H+ in the cytosol. 2',3'-Cyclic UMP 3'-nucleotidohydrolase (EC 3.1.4.16), encoded by pgi:PG_0171.
- H2O + 3'-UMP => Phosphate + Uridine in the cytosol. 3'-nucleotidase (3'-UMP) (EC 3.1.3.6), encoded by pgi:PG_0171.
- 2',3'-Cyclic CMP + H2O <=> 3'-CMP + H+ in the cytosol. 2',3'-Cyclic CMP 3'-nucleotidohydrolase (EC 3.1.4.16), encoded by pgi:PG_0171.
- H2O + 3'-CMP => Phosphate + Cytidine in the cytosol. 3'-nucleotidase (3'-cMP) (EC 3.1.3.6), encoded by pgi:PG_0171.
- UTP + Cytidine <=> UDP + CMP + H+ in the cytosol. UTP:cytidine 5'-phosphotransferase (EC 2.7.1.48), encoded by pgi:PG_1781 or pgt:PGTDC60_0557.
- ATP + Cytidine <=> ADP + CMP + H+ in the cytosol. ATP:cytidine 5'-phosphotransferase (EC 2.7.1.-, 2.7.1.213, 2.7.1.48), encoded by pgi:PG_1781 or pgt:PGTDC60_0557.
- GTP + Cytidine <=> GDP + CMP + H+ in the cytosol. GTP:cytidine 5'-phosphotransferase (EC 2.7.1.-, 2.7.1.48), encoded by pgi:PG_1781 or pgt:PGTDC60_0557.
- ATP + CMP + H+ <=> CDP + ADP in the cytosol. Cytidylate Kinase (EC 2.7.4.14, 2.7.4.25), encoded by pgi:PG_0603.
- Orotidylic acid + H+ => CO2 + UMP in the cytosol. ODCase (EC 4.1.1.23), encoded by pgi:PG_0073.
- H2O + dCMP => Phosphate + Deoxycytidine in the cytosol. 5'-Nucleotidase (Dcmp) (EC 3.1.3.-, 3.1.3.5), encoded by csh:Closa_3590 or acra:BSY15_3570 or pgi:PG_2163 or bxy:BXY_10430.
- H2O + CMP => Phosphate + Cytidine in the cytosol. Cytidine-5'-Monophosphate Phosphohydrolase (EC 3.1.3.5, 3.1.3.91), encoded by csh:Closa_3590 or acra:BSY15_3570 or pgi:PG_2163 or bxy:BXY_10430.
- 5-Methylcytosine + H2O + H+ <=> Thymine + NH3 in the cytosol. 5-Methylcytosine aminohydrolase (EC 3.5.4.1), encoded by loki:Lokiarch_40350.
- Dihydrothymine + NAD <=> NADH + H+ + Thymine in the cytosol. 5,6-Dihydrothymine:NAD+ oxidoreductase (EC 1.3.1.1), encoded by cpor:BED41_04860.
- Cytosine + H2O + H+ => NH3 + Uracil in the cytosol. Cytosine aminohydrolase (EC 3.5.4.1), encoded by loki:Lokiarch_40350.

Genes: pgi:PG_0530, pgi:PG_0529, haxi:HAALTHF_04080n, pgi:PG_0953, pgi:PG_1703, pgi:PG_1603, mthn:4412656_02447, tnr:Thena_0898, git:C6V83_10585, pgi:PG_1134, mul:MUL_1479, pgi:PG_0925, pgi:PG_1781, pgt:PGTDC60_0557, pgi:PG_0357, pgi:PG_0358, pgi:PG_0525, mmas:MYMAC_006564, pcre:NCTC12858_00599, pgi:PG_1902, pgi:PG_0603, pgi:PG_0919, pgi:PG_0752, pgi:PG_0171, pgi:PG_0030, pgi:PG_0073, pgi:PG_1353, csh:Closa_3590, acra:BSY15_3570, pgi:PG_2163, bxy:BXY_10430, pgi:PG_0558, pgi:PG_1371, pgi:PG_1856, loki:Lokiarch_40350, pgi:PG_1129, erb:A4V01_17815, cpor:BED41_04860, pgi:PG_2060, pgi:PG_1065, pgi:PG_2055